# Purine Degradation (SMP0463560)

Organism: Porphyromonas asaccharolytica DSM 20707
Category: Metabolite Pathway / Metabolic
Propagated by homology from SMP0001901

## Summary
Pseudouridine is phosphorylated by interacting with atp and a psuK resulting in the release of an ADP, a hydrogen ion and a pseudouridine 5'-phosphate. The latter compound then reacts with water through a pseudouridine 5'-phosphate glycosidase resulting in the release of a uracil and D-ribofuranose 5-phosphate